The Consensus Genome-Scale Metabolic Model of Yeast (hongzhonglu/digital_cell_course): Glutathione metabolism
Organism: Saccharomyces cerevisiae S288C
9 reactions and 15 genes.

- 2 glutathione + hydrogen peroxide => glutathione disulfide + 2 H2O in the cytoplasm. glutathione peridoxase (EC 1.11.1.15, 1.11.1.9), encoded by URE2 or GPX2 or GRX1 or GRX2 or HYR1 or GPX1. rxnDirection curated (PR #227)
- 2 glutathione + hydrogen peroxide => glutathione disulfide + 2 H2O in the mitochondrion. glutathione peroxidase, mitochondria, encoded by GRX5. PMID 12138088. rxnDirection curated (PR #227)
- H+ + hydrogen peroxide + TRX1 => 2 H2O + TRX1 disulphide in the peroxisome. hydrogen peroxide reductase (thioredoxin) (EC 1.11.1.15), encoded by (TRX2 and AHP1) or (TRX1 and AHP1). PMID 14640681. MetaNetX ID curated (PR #220) | model.S(608,437) curated (PR #222)
- NADPH + TRX1 disulphide => NADP(+) + TRX1 in the cytoplasm. thioredoxin reductase (NADPH) (EC 1.8.1.9), encoded by (TRR1 and TRX2) or (TRR1 and TRX1) or TRR1. alternative MetaNetX ID MNXR137353 (PR #220) | model.S(601,796) curated (PR #222)
- glutathione => L-cysteinylglycine + 5-oxo-L-proline in the cytoplasm. Glutathione-specific gamma-glutamylcyclotransferase (Gamma-GCG) (EC 4.3.2.-), encoded by GCG1. added after new annotation (PR #142)
- H2O + L-cysteinylglycine <=> L-cysteine + L-glycine in the cytoplasm. L-cysteinylglycine dipeptidase (EC 3.4.13.-), encoded by DUG1. added after new annotation (PR #142)
- H2O + R-S-Cysteinylglycine <=> L-glycine + S-Substituted L-cysteine in the cytoplasm. Cys-Gly metallodipeptidase DUG1 (EC 3.4.13.-) (Deficient in utilization of glutathione protein 1) (GSH degradosomal complex subunit DUG1), encoded by DUG1. added after new annotation (PR #142)
- ATP + 2 H2O + 5-oxo-L-proline => ADP + H+ + L-glutamate + phosphate in the cytoplasm. 5-oxo-L-proline amidohydrolase (ATP-hydrolysing) (EC 3.5.2.9), encoded by OXP1. added after new annotation (PR #142) | MetaNetX ID curated (PR #220)
- RX + glutathione <=> HX + R-S-glutathione in the endoplasmic reticulum. Glutathione S-transferase 1 (EC 2.5.1.18) (GST-I), encoded by GTT1. added after new annotation (PR #142) | MetaNetX ID curated (PR #220)